AGORA2 Escherichia coli MP020980 1: Pyrimidine catabolism
Organism: Escherichia coli MP020980 1
16 reactions and 19 genes.

- 2-Deoxy-5-hydroxymethylcytidine-5-diphosphate + ATP ⇌ 2-Deoxy-5-hydroxymethylcytidine-5-triphosphate + ADP in the cytosol. ATP:2-deoxy-5-hydroxymethylcytidine-5-diphosphate phosphotransferase, encoded by WP_000963837.1.
- cytosine + H2O + H+ → Ammonium + uracil in the cytosol. Cytosine Deaminase (EC 3.5.4.1), encoded by ECMP0209801_RS19790 or WP_001299008.1.
- phosphate + Uridine ⇌ alpha-D-Ribose 1-phosphate + uracil in the cytosol. Pyrimidine-Nucleoside Phosphorylase (Uracil) (EC 2.4.2.2, 2.4.2.3), encoded by ECMP0209801_RS24780 or WP_000045180.1.
- dCTP + 2 H2O → dUMP + Ammonium + Diphosphate in the cytosol. dCTP aminohydrolase (dUMP-forming), encoded by ECMP0209801_RS14330 or WP_000553555.1.
- dUMP + H2O → Deoxyuridine + phosphate in the cytosol. 5-Nucleotidase (dUMP) (EC 3.1.3.5, 3.1.3.89), encoded by (ECMP0209801_RS05270 or ECMP0209801_RS25385) or ECMP0209801_RS17535.
- 5,6-dihydrouracil + H2O → N-carbamoyl-beta-alaninate + H+ in the cytosol. Dihydropyrimidinase (5, 6-Dihydrouracil) (EC 3.5.2.2), encoded by ECMP0209801_RS26700.
- 5,6-dihydrothymine + H2O → 3-Ureidoisobutyrate + H+ in the cytosol. Dihydropyrimidinase (Dihydrothymine) (EC 3.5.2.2), encoded by ECMP0209801_RS26700.
- dUTP + H2O → dUMP + H+ + Diphosphate in the cytosol. DUTP Diphosphatase (EC 3.6.1.-, 3.6.1.23, 3.6.1.9), encoded by (ECMP0209801_RS23765 or WP_000976070.1) or (WP_000892317.1 or WP_001513260.1 or ECMP0209801_RS19445).
- 5-Methylcytosine + H2O + H+ → Ammonium + Thymine in the cytosol. 5-Methylcytosine aminohydrolase (EC 3.5.4.1), encoded by ECMP0209801_RS19790 or WP_001299008.1.
- phosphate + Thymidine ⇌ 2-Deoxy-D-ribose 1-phosphate + Thymine in the cytosol. Thymidine Phosphorylase (EC 2.4.2.2, 2.4.2.4), encoded by ECMP0209801_RS02515 or WP_000477811.1.
- H2O + UMP → phosphate + Uridine in the cytosol. 5-Nucleotidase (UMP) (EC 3.1.3.5), encoded by ECMP0209801_RS25385 or ECMP0209801_RS05270.
- dCMP + H2O → Deoxycytidine + phosphate in the cytosol. 5-Nucleotidase (dCMP) (EC 3.1.3.5, 3.1.3.89), encoded by ECMP0209801_RS25385 or ECMP0209801_RS05270.
- Deoxycytidine + H2O + H+ → Deoxyuridine + Ammonium in the cytosol. Deoxycytidine Deaminase (EC 3.5.4.5), encoded by (ECMP0209801_RS14330 or WP_000553555.1) or ECMP0209801_RS05485.
- CMP + H2O → Cytidine + phosphate in the cytosol. 5-Nucleotidase (CMP) (EC 3.1.3.5, 3.1.3.91), encoded by ECMP0209801_RS05270 or ECMP0209801_RS25385.
- Cytidine + H2O + H+ → Ammonium + Uridine in the cytosol. Cytidine Deaminase (EC 3.5.4.5), encoded by (WP_000553555.1 or ECMP0209801_RS14330) or ECMP0209801_RS05485.
- dTMP + H2O → phosphate + Thymidine in the cytosol. 5-Nucleotidase (dTMP) (EC 3.1.3.35, 3.1.3.5, 3.1.3.89), encoded by ECMP0209801_RS05270 or ECMP0209801_RS25385.